Transport, Inner Membrane in Gardnerella vaginalis 409 05
Subsystem of EMBL GEMs Gardnerella vaginalis 409 05, a genome-scale metabolic model of Gardnerella vaginalis 409 05. It holds 49 reactions and 17 genes.
The model file names no subsystems; reactions are grouped by the subsystem or pathway that their identifiers have in BiGG, VMH, KEGG or MetaCyc, so a group may be only a fragment of its pathway.

1. 2-Acyl-sn-glycero-3-phosphoethanolamine (n-C12:0) transporter via facilitated diffusion (periplasm) (2AGPE120tipp)
   2-Acyl-sn-glycero-3-phosphoethanolamine (n-C12:0) [periplasm] => 2-Acyl-sn-glycero-3-phosphoethanolamine (n-C12:0) [cytosol]

2. 2-Acyl-sn-glycero-3-phosphoethanolamine (n-C14:0) transporter via facilitated diffusion (periplasm) (2AGPE140tipp)
   2-Acyl-sn-glycero-3-phosphoethanolamine (n-C14:0) [periplasm] => 2-Acyl-sn-glycero-3-phosphoethanolamine (n-C14:0) [cytosol]

3. 2-Acyl-sn-glycero-3-phosphoethanolamine (n-C14:1) transporter via facilitated diffusion (periplasm) (2AGPE141tipp)
   2-Acyl-sn-glycero-3-phosphoethanolamine (n-C14:1) [periplasm] => 2-Acyl-sn-glycero-3-phosphoethanolamine (n-C14:1) [cytosol]

4. 2-Acyl-sn-glycero-3-phosphoethanolamine (n-C16:0) transporter via facilitated diffusion (periplasm) (2AGPE160tipp)
   2-Acyl-sn-glycero-3-phosphoethanolamine (n-C16:0) [periplasm] => 2-Acyl-sn-glycero-3-phosphoethanolamine (n-C16:0) [cytosol]

5. 2-Acyl-sn-glycero-3-phosphoethanolamine (n-C18:0) transporter via facilitated diffusion (periplasm) (2AGPE180tipp)
   2-Acyl-sn-glycero-3-phosphoethanolamine (n-C18:0) [periplasm] => 2-Acyl-sn-glycero-3-phosphoethanolamine (n-C18:0) [cytosol]

6. 2-Acyl-sn-glycero-3-phosphoethanolamine (n-C18:1) transporter via facilitated diffusion (periplasm) (2AGPE181tipp)
   2-Acyl-sn-glycero-3-phosphoethanolamine (n-C18:1) [periplasm] => 2-Acyl-sn-glycero-3-phosphoethanolamine (n-C18:1) [cytosol]

7. 2-Acyl-sn-glycero-3-phosphoglycerol (n-C12:0) transporter via facilitated diffusion (periplasm) (2AGPG120tipp)
   2-Acyl-sn-glycero-3-phosphoglycerol (n-C12:0) [periplasm] => 2-Acyl-sn-glycero-3-phosphoglycerol (n-C12:0) [cytosol]

8. 2-Acyl-sn-glycero-3-phosphoglycerol (n-C14:0) transporter via facilitated diffusion (periplasm) (2AGPG140tipp)
   2-Acyl-sn-glycero-3-phosphoglycerol (n-C14:0) [periplasm] => 2-Acyl-sn-glycero-3-phosphoglycerol (n-C14:0) [cytosol]

9. 2-Acyl-sn-glycero-3-phosphoglycerol (n-C14:1) transporter via facilitated diffusion (periplasm) (2AGPG141tipp)
   2-Acyl-sn-glycero-3-phosphoglycerol (n-C14:1) [periplasm] => 2-Acyl-sn-glycero-3-phosphoglycerol (n-C14:1) [cytosol]

10. 2-Acyl-sn-glycero-3-phosphoglycerol (n-C16:1) transporter via facilitated diffusion (periplasm) (2AGPG161tipp)
   2-Acyl-sn-glycero-3-phosphoglycerol (n-C16:1) [periplasm] => 2-Acyl-sn-glycero-3-phosphoglycerol (n-C16:1) [cytosol]

11. 2-Acyl-sn-glycero-3-phosphoglycerol (n-C18:0) transporter via facilitated diffusion (periplasm) (2AGPG180tipp)
   2-Acyl-sn-glycero-3-phosphoglycerol (n-C18:0) [periplasm] => 2-Acyl-sn-glycero-3-phosphoglycerol (n-C18:0) [cytosol]

12. 2-Acyl-sn-glycero-3-phosphoglycerol (n-C18:1) transporter via facilitated diffusion (periplasm) (2AGPG181tipp)
   2-Acyl-sn-glycero-3-phosphoglycerol (n-C18:1) [periplasm] => 2-Acyl-sn-glycero-3-phosphoglycerol (n-C18:1) [cytosol]

13. 2-oxobutanoate transport out via proton symport (periplasm) (2OBUTt2ipp)
   2-Oxobutanoate [cytosol] + H+ [cytosol] => H+ [periplasm] + 2-Oxobutanoate [periplasm]

14. 3OXOADPt LPAREN pp RPAREN (3OXOADPt_pp)
   H+ [periplasm] + 3-Oxoadipate [periplasm] <=> H+ [cytosol] + 3-Oxoadipate [cytosol]

15. 4 hydroxyphenylacetate transport in via proton symport periplasm (4HOXPACt2pp)
   H+ [periplasm] + 4-Hydroxyphenylacetate [periplasm] => H+ [cytosol] + 4-Hydroxyphenylacetate [cytosol]
   Genes: WP_012914074.1

16. Adenine transport via proton symport (reversible) (periplasm) (ADEt2rpp)
   Adenine [periplasm] + H+ [periplasm] <=> Adenine [cytosol] + H+ [cytosol]
   Genes: WP_012913808.1

17. Allantoin transport in via proton symport (periplasm) (ALLTNt2rpp)
   Allantoin [periplasm] + H+ [periplasm] <=> Allantoin [cytosol] + H+ [cytosol]
   Genes: WP_012914180.1

18. L-arginine transport via ABC system (periplasm) (ARGabcpp), EC 3.6.3.21
   ATP [cytosol] + H2O [cytosol] + L-Arginine [periplasm] => ADP [cytosol] + L-Arginine [cytosol] + H+ [cytosol] + Phosphate [cytosol]
   Genes: WP_012914377.1 and WP_033888515.1

19. Calcium transport via ABC system (periplasm) (CA2abcpp), EC 3.6.3.8
   ATP [cytosol] + H2O [cytosol] + Calcium [periplasm] => ADP [cytosol] + Calcium [cytosol] + H+ [cytosol] + Phosphate [cytosol]
   Genes: WP_012914027.1

20. L-cysteine uptake via ABC system (periplasm) (CYSabcpp), EC 3.6.3.21
   ATP [cytosol] + H2O [cytosol] + L-Cysteine [periplasm] => ADP [cytosol] + L-Cysteine [cytosol] + H+ [cytosol] + Phosphate [cytosol]
   Genes: WP_012914377.1 and WP_012914379.1 and WP_033888515.1

21. Iron (II) transport via ABC system (GTP) (periplasm) (FE2Gabcpp)
   GTP [cytosol] + H2O [cytosol] + Fe2+ [periplasm] => Fe2+ [cytosol] + GDP [cytosol] + H+ [cytosol] + Phosphate [cytosol]
   Genes: WP_012914482.1

22. Iron (III) transport via ABC system (GTP) (periplasm) (FE3Gabcpp)
   GTP [cytosol] + H2O [cytosol] + Fe3+ [periplasm] => Fe3+ [cytosol] + GDP [cytosol] + H+ [cytosol] + Phosphate [cytosol]
   Genes: WP_012914482.1

23. L-glutamine transport via ABC system (periplasm) (GLNabcpp), EC 3.6.3.21
   ATP [cytosol] + H2O [cytosol] + L-Glutamine [periplasm] => ADP [cytosol] + L-Glutamine [cytosol] + H+ [cytosol] + Phosphate [cytosol]
   Genes: (WP_012914377.1 and WP_033888515.1) or (WP_004108936.1 and WP_012914377.1 and WP_012914379.1)

24. H2O transport via diffusion (periplasm) (H2Otpp)
   H2O [periplasm] <=> H2O [cytosol]
   Genes: WP_004108851.1 (can also be spontaneous)

25. L-histidine transport via ABC system (periplasm) (HISabcpp), EC 3.6.3.21
   ATP [cytosol] + H2O [cytosol] + L-Histidine [periplasm] => ADP [cytosol] + H+ [cytosol] + L-Histidine [cytosol] + Phosphate [cytosol]
   Genes: WP_012914377.1 and WP_033888515.1

26. L-histidine reversible transport via proton symport (periplasm) (HISt2rpp)
   H+ [periplasm] + L-Histidine [periplasm] <=> H+ [cytosol] + L-Histidine [cytosol]

27. L-lysine transport via ABC system (periplasm) (LYSabcpp), EC 3.6.3.21
   ATP [cytosol] + H2O [cytosol] + L-Lysine [periplasm] => ADP [cytosol] + H+ [cytosol] + L-Lysine [cytosol] + Phosphate [cytosol]
   Genes: WP_012914377.1 and WP_033888515.1

28. L-lysine transport in via proton symport (periplasm) (LYSt2pp)
   H+ [periplasm] + L-Lysine [periplasm] => H+ [cytosol] + L-Lysine [cytosol]
   Genes: WP_080514469.1

29. Phosphatidylethanolamine transport via ABC system (n-C12:0, periplasm) (PE120abcpp)
   ATP [cytosol] + H2O [cytosol] + Phosphatidylethanolamine (didodecanoyl, n-C12:0) [cytosol] => ADP [cytosol] + H+ [cytosol] + Phosphate [cytosol] + Phosphatidylethanolamine (didodecanoyl, n-C12:0) [periplasm]
   Genes: WP_012914497.1 or WP_012914498.1

30. Phosphatidylethanolamine transport via ABC system (n-C14:0, periplasm) (PE140abcpp)
   ATP [cytosol] + H2O [cytosol] + Phosphatidylethanolamine (ditetradecanoyl, n-C14:0) [cytosol] => ADP [cytosol] + H+ [cytosol] + Phosphate [cytosol] + Phosphatidylethanolamine (ditetradecanoyl, n-C14:0) [periplasm]
   Genes: WP_012914497.1

31. Phosphatidylethanolamine transport via ABC system (n-C14:1, periplasm) (PE141abcpp)
   ATP [cytosol] + H2O [cytosol] + Phosphatidylethanolamine (ditetradec-7-enoyl, n-C14:1) [cytosol] => ADP [cytosol] + H+ [cytosol] + Phosphate [cytosol] + Phosphatidylethanolamine (ditetradec-7-enoyl, n-C14:1) [periplasm]
   Genes: WP_012914497.1

32. Phosphatidylethanolamine transport via ABC system (n-C16:0, periplasm) (PE160abcpp)
   ATP [cytosol] + H2O [cytosol] + Phosphatidylethanolamine (dihexadecanoyl, n-C16:0) [cytosol] => ADP [cytosol] + H+ [cytosol] + Phosphate [cytosol] + Phosphatidylethanolamine (dihexadecanoyl, n-C16:0) [periplasm]
   Genes: WP_012914497.1 or WP_012914498.1

33. Phosphatidylethanolamine transport via ABC system (n-C18:0, periplasm) (PE180abcpp)
   ATP [cytosol] + H2O [cytosol] + Phosphatidylethanolamine (dioctadecanoyl, n-C18:0) [cytosol] => ADP [cytosol] + H+ [cytosol] + Phosphate [cytosol] + Phosphatidylethanolamine (dioctadecanoyl, n-C18:0) [periplasm]
   Genes: WP_012914497.1 or WP_012914498.1

34. Phosphatidylethanolamine transport via ABC system (n-C18:1, periplasm) (PE181abcpp)
   ATP [cytosol] + H2O [cytosol] + Phosphatidylethanolamine (dioctadec-11-enoyl, n-C18:1) [cytosol] => ADP [cytosol] + H+ [cytosol] + Phosphate [cytosol] + Phosphatidylethanolamine (dioctadec-11-enoyl, n-C18:1) [periplasm]
   Genes: WP_012914497.1 or WP_012914498.1

35. Phosphatidylglycerol transport via ABC system (n-C12:0, periplasm) (PG120abcpp)
   ATP [cytosol] + H2O [cytosol] + Phosphatidylglycerol (didodecanoyl, n-C12:0) [cytosol] => ADP [cytosol] + H+ [cytosol] + Phosphate [cytosol] + Phosphatidylglycerol (didodecanoyl, n-C12:0) [periplasm]
   Genes: WP_012914497.1

36. Phosphatidylglycerol transport via ABC system (n-C14:0, periplasm) (PG140abcpp)
   ATP [cytosol] + H2O [cytosol] + Phosphatidylglycerol (ditetradecanoyl, n-C14:0) [cytosol] => ADP [cytosol] + H+ [cytosol] + Phosphate [cytosol] + Phosphatidylglycerol (ditetradecanoyl, n-C14:0) [periplasm]
   Genes: WP_012914497.1

37. Phosphatidylglycerol transport via ABC system (n-C14:1, periplasm) (PG141abcpp)
   ATP [cytosol] + H2O [cytosol] + Phosphatidylglycerol (ditetradec-7-enoyl, n-C14:1) [cytosol] => ADP [cytosol] + H+ [cytosol] + Phosphate [cytosol] + Phosphatidylglycerol (ditetradec-7-enoyl, n-C14:1) [periplasm]
   Genes: WP_012914497.1

38. Phosphatidylglycerol transport via ABC system (n-C16:1, periplasm) (PG161abcpp)
   ATP [cytosol] + H2O [cytosol] + Phosphatidylglycerol (dihexadec-9-enoyl, n-C16:1) [cytosol] => ADP [cytosol] + H+ [cytosol] + Phosphate [cytosol] + Phosphatidylglycerol (dihexadec-9-enoyl, n-C16:1) [periplasm]
   Genes: WP_012914497.1

39. Phosphatidylglycerol transport via ABC system (n-C18:0, periplasm) (PG180abcpp)
   ATP [cytosol] + H2O [cytosol] + Phosphatidylglycerol (dioctadecanoyl, n-C18:0) [cytosol] => ADP [cytosol] + H+ [cytosol] + Phosphate [cytosol] + Phosphatidylglycerol (dioctadecanoyl, n-C18:0) [periplasm]
   Genes: WP_012914497.1

40. Phosphatidylglycerol transport via ABC system (n-C18:1, periplasm) (PG181abcpp)
   ATP [cytosol] + H2O [cytosol] + Phosphatidylglycerol (dioctadec-11-enoyl, n-C18:1) [cytosol] => ADP [cytosol] + H+ [cytosol] + Phosphate [cytosol] + Phosphatidylglycerol (dioctadec-11-enoyl, n-C18:1) [periplasm]
   Genes: WP_012914497.1

41. Propanal transport via channel (periplasm) (PPALtpp)
   Propanal [cytosol] <=> Propanal [periplasm]

42. L-serine reversible transport via proton symport (periplasm) (SERt2rpp)
   H+ [periplasm] + L-Serine [periplasm] <=> H+ [cytosol] + L-Serine [cytosol]

43. L-serine via sodium symport (periplasm) (SERt4pp)
   Sodium [periplasm] + L-Serine [periplasm] => Sodium [cytosol] + L-Serine [cytosol]
   Genes: WP_004110866.1

44. L-tryptophan reversible transport via proton symport (periplasm) (TRPt2rpp)
   H+ [periplasm] + L-Tryptophan [periplasm] <=> H+ [cytosol] + L-Tryptophan [cytosol]

45. Uracil transport in via proton symport (periplasm) (URAt2pp)
   H+ [periplasm] + Uracil [periplasm] => H+ [cytosol] + Uracil [cytosol]
   Genes: WP_004119362.1

46. D-arabinose transport via ABC system (periplasm) (DARBabcpp)
   ATP [cytosol] + H2O [cytosol] + D Arabinose [periplasm] => ADP [cytosol] + H+ [cytosol] + Phosphate [cytosol] + D Arabinose [cytosol]

47. D-arabinose transport via proton antiport (periplasm) (DARBt3ipp)
   H+ [periplasm] + D Arabinose [cytosol] => H+ [cytosol] + D Arabinose [periplasm]
   Genes: WP_004109425.1

48. L-threonine efflux transport via proton antiport (periplasm) (THRt2pp)
   L-Threonine [cytosol] + H+ [periplasm] => H+ [cytosol] + L-Threonine [periplasm]
   Genes: WP_012913819.1

49. L-threonine  via sodium symport (periplasm) (THRt4pp)
   Sodium [periplasm] + L-Threonine [periplasm] => Sodium [cytosol] + L-Threonine [cytosol]
   Genes: WP_004110866.1

Genes: WP_012914074.1, WP_012913808.1, WP_012914180.1, WP_012914377.1, WP_033888515.1, WP_012914027.1, WP_012914379.1, WP_004109425.1, WP_012914482.1, WP_004108936.1, WP_004108851.1, WP_080514469.1, WP_012914497.1, WP_012914498.1, WP_004110866.1, WP_012913819.1, WP_004119362.1